Pyrimidine metabolism in Pan paniscus
Subsystem of Path2Models BMID000000142379, a genome-scale metabolic model of Pan paniscus. It holds 82 reactions and 103 genes.
The model assigns no subsystems; reactions are grouped by the KEGG pathway of their KEGG reaction, so a group may be only a fragment of its pathway. Arrows are two-way because the pipeline did not curate directions.

reaction | equation | compartment | EC | gene rule | PMID
Orotidine-5'-phosphate:diphosphate phospho-alpha-D-ribosyl-transferase | orotate + 5-phosphoribosyl diphosphate ⇌ diphosphate(3-) + orotidine 5'-phosphate(3-) | intracellular | 2.4.2.10 | UMPS | -
orotidine-5'-phosphate carboxy-lyase (UMP-forming) | H(+) + orotidine 5'-phosphate(3-) ⇌ CO(2) + UMP(2-) | intracellular | 4.1.1.23 | UMPS | -
N-Carbamoyl-beta-alanine amidohydrolase | 2 H(+) + H2O + N-carbamoyl-beta-alaninate ⇌ CO(2) + beta-alanine zwitterion + NH4(+) | intracellular | 3.5.1.6 | UPB1 | -
3-Ureidoisobutyrate amidohydrolase | 2 H(+) + 3-ureido-isobutyrate + H2O ⇌ CO(2) + NH4(+) + 3-aminoisobutyric acid | intracellular | 3.5.1.6 | UPB1 | -
UTP:ammonia ligase (ADP-forming) | 2 H(+) + CTP(3-) + ADP + phosphate ⇌ UTP (3-) + NH4(+) + ATP | intracellular | 6.3.4.2 | CTPS2 or CTPS1 | -
Cytidine aminohydrolase | H(+) + H2O + cytidine ⇌ NH4(+) + uridine | intracellular | 3.5.4.5 | CDA | -
dCMP aminohydrolase | H(+) + H2O + dCMP(2-) ⇌ NH4(+) + dUMP | intracellular | 3.5.4.12, 3.5.4.14 | DCTD | -
dUTP nucleotidohydrolase | H2O + dUTP(3-) ⇌ H(+) + diphosphate(3-) + dUMP | intracellular | 3.6.1.19, 3.6.1.23 | DUT or ITPA | -
ATP:dUMP phosphotransferase | dUDP + ADP ⇌ dUMP + ATP | intracellular | 2.7.4.14, 2.7.4.22, 2.7.4.25, 2.7.4.4, 2.7.4.9, 2.7.4.- | DTYMK | -
ATP:deoxyuridine 5'-phosphotransferase | H(+) + dUMP + ADP ⇌ ATP + 2'-deoxyuridine | intracellular | 2.7.1.21, 2.7.1.76 | TK1 or TK2 | -
Deoxycytidine aminohydrolase | H(+) + H2O + 2'-deoxycytidine ⇌ NH4(+) + 2'-deoxyuridine | intracellular | 3.5.4.14, 3.5.4.5 | CDA | -
deoxyuridine:orthophosphate 2-deoxy-D-ribosyltransferase | 2'-deoxyuridine + phosphate ⇌ uracil + 2-deoxy-alpha-D-ribose 1-phosphate(2-) | intracellular | 2.4.2.1, 2.4.2.2, 2.4.2.23, 2.4.2.4 | PNP or TYMP | -
thymidine:phosphate deoxy-alpha-D-ribosyltransferase | thymidine + phosphate ⇌ thymine + 2-deoxy-alpha-D-ribose 1-phosphate(2-) | intracellular | 2.4.2.2, 2.4.2.4 | TYMP | -
5,6-Dihydrothymine:NADP+ oxidoreductase | H(+) + thymine + NADPH ⇌ NADP(+) + 5,6-dihydrothymine | intracellular | 1.3.1.2 | DPYD | -
5,6-Dihydrothymine amidohydrolase | H2O + 5,6-dihydrothymine ⇌ H(+) + 3-ureido-isobutyrate | intracellular | 3.5.2.2 | DPYS | -
5,6-Dihydrothymine:NAD+ oxidoreductase | H(+) + NADH(2-) + thymine ⇌ 5,6-dihydrothymine + NAD(+) | intracellular | 1.3.1.1 | DPYD | -
(S)-dihydroorotate:NAD+ oxidoreductase | H(+) + NADH(2-) + orotate ⇌ (S)-dihydroorotate + NAD(+) | intracellular | 1.3.1.14, 1.3.3.2, 1.3.99.11 | DHODH | -
(S)-dihydroorotate amidohydrolase | H2O + (S)-dihydroorotate ⇌ H(+) + N-carbamoyl-L-aspartate(2-) | intracellular | 3.5.2.3 | CAD | -
carbamoyl-phosphate:L-aspartate carbamoyltransferase | H(+) + N-carbamoyl-L-aspartate(2-) + phosphate ⇌ carbamoyl phosphate(2-) + L-aspartate(1-) | intracellular | 2.1.3.2 | CAD | -
hydrogen-carbonate:L-glutamine amido-ligase (ADP-forming, carbamate-phosphorylating) | H2O + 2 ATP + L-glutamine zwitterion + bicarbonate ⇌ 2 H(+) + carbamoyl phosphate(2-) + 2 ADP + L-glutamate + phosphate | intracellular | 6.3.5.5 | CAD | -
UTP:L-glutamine amido-ligase (ADP-forming) | 2 H(+) + CTP(3-) + ADP + L-glutamate + phosphate ⇌ UTP (3-) + H2O + ATP + L-glutamine zwitterion | intracellular | 6.3.4.2 | CTPS2 or CTPS1 | -
UTP:RNA uridylyltransferase | diphosphate(3-) + A 3'-phosphopolynucleotide ⇌ UTP (3-) + A 3'-phosphopolynucleotide | intracellular | 2.7.7.48, 2.7.7.52, 2.7.7.6 | POLR1B or POLR2G or POLR2K or POLR3A or POLR3C or POLR2B or POLR1F or POLR3E or AMMECR1L or POLR3B or 100969777 or POLR2F or POLR3F or POLR3G or POLR1A or POLR3D or POLR2C or POLR2A or POLR1H or POLR2H or POLR3K or POLR1C or POLR1E or POLR3H or POLR3GL or POLR2I or POLR2E | -
polyribonucleotide:phosphate uridylyltransferase | UDP + A 3'-phosphopolynucleotide ⇌ A 3'-phosphopolynucleotide + phosphate | intracellular | 2.7.7.8 | LOC100967419 or PNPT1 | -
CTP:RNA cytidylyltransferase (DNA-directed) | A 3'-phosphopolynucleotide + CTP(3-) ⇌ diphosphate(3-) + A 3'-phosphopolynucleotide | intracellular | 2.7.7.48, 2.7.7.6 | POLR1B or POLR2G or POLR2K or POLR3A or POLR3C or POLR2B or POLR1F or POLR3E or AMMECR1L or POLR3B or 100969777 or POLR2F or POLR3F or POLR3G or POLR1A or POLR3D or POLR2C or POLR2A or POLR1H or POLR2H or POLR3K or POLR1C or POLR1E or POLR3H or POLR3GL or POLR2I or POLR2E | -
polyribonucleotide:phosphate cytidylyltransferase | CDP + A 3'-phosphopolynucleotide ⇌ A 3'-phosphopolynucleotide + phosphate | intracellular | 2.7.7.8 | LOC100967419 or PNPT1 | -
UMP:diphosphate phospho-alpha-D-ribosyltransferase | uracil + 5-phosphoribosyl diphosphate ⇌ diphosphate(3-) + UMP(2-) | intracellular | 2.4.2.9 | UPRT | -
Deoxycytidine triphosphate:DNA deoxynucleotidyltransferase (DNA-directed) | diphosphate(3-) + DNA ⇌ dCTP(3-) + DNA | intracellular | 2.7.7.7 | POLA1 or POLE3 or POLA2 or POLD2 or POLE4 or POLE2 or PRIM2 or POLD4 or POLD1 or POLD3 or POLE or PRIM1 or REV3L or POLG or POLG2 | -
dCTP:uridine 5'-phosphotransferase | 2 H(+) + dCDP + UMP(2-) ⇌ uridine + dCTP(3-) | intracellular | 2.7.1.48 | UCK1 or UCKL1 or UCK2 | -
dCTP:cytidine 5'-phosphotransferase | 2 H(+) + CMP + dCDP ⇌ cytidine + dCTP(3-) | intracellular | 2.7.1.48 | UCK1 or UCKL1 or UCK2 | -
ATP:cytidine 5'-phosphotransferase | H(+) + CMP + ADP ⇌ ATP + cytidine | intracellular | 2.7.1.-, 2.7.1.48, 2.7.1.76 | UCK1 or UCKL1 or UCK2 | -
UTP:cytidine 5'-phosphotransferase | 2 H(+) + UDP + CMP ⇌ UTP (3-) + cytidine | intracellular | 2.7.1.48 | UCK1 or UCKL1 or UCK2 | -
GTP:cytidine 5'-phosphotransferase | H(+) + cytidine + GTP ⇌ H(+) + GDP(2-) + CMP | intracellular | 2.7.1.-, 2.7.1.48 | UCK1 or UCKL1 or UCK2 | -
GTP:uridine 5'-phosphotransferase | H(+) + uridine + GTP ⇌ H(+) + GDP(2-) + UMP(2-) | intracellular | 2.7.1.48 | UCK1 or UCKL1 or UCK2 | -
ATP:UMP phosphotransferase | UDP + ADP ⇌ ATP + UMP(2-) | intracellular | 2.7.4.14, 2.7.4.22, 2.7.4.25, 2.7.4.4 | CMPK1 or LOC100977684 or CMPK2 | -
UDP phosphohydrolase | UDP + H2O ⇌ H(+) + UMP(2-) + phosphate | intracellular | 3.1.3.31, 3.6.1.15, 3.6.1.22, 3.6.1.42, 3.6.1.5, 3.6.1.6, 3.6.1.9, 3.6.4.9 | ENTPD4 or ENTPD6 or CANT1 or ENTPD5 or ENTPD6 or ENTPD1 or ENTPD3 or ENTPD8 | -
ATP:uridine 5'-phosphotransferase | H(+) + ADP + UMP(2-) ⇌ uridine + ATP | intracellular | 2.7.1.48 | UCK1 or UCKL1 or UCK2 | -
UTP:uridine 5'-phosphotransferase | 2 H(+) + UDP + UMP(2-) ⇌ UTP (3-) + uridine | intracellular | 2.7.1.48 | UCK1 or UCKL1 or UCK2 | -
ITP:uridine 5'-phosphotransferase | 2 H(+) + UMP(2-) + IDP ⇌ uridine + ITP(3-) | intracellular | 2.7.1.48 | UCK1 or UCKL1 or UCK2 | -
ITP:cytidine 5'-phosphotransferase | 2 H(+) + CMP + IDP ⇌ cytidine + ITP(3-) | intracellular | 2.7.1.48 | UCK1 or UCKL1 or UCK2 | -
dATP:cytidine 5'-phosphotransferase | H(+) + CMP + dADP ⇌ dATP + cytidine | intracellular | 2.7.1.48 | UCK1 or UCKL1 or UCK2 | -
dGTP:cytidine 5'-phosphotransferase | 2 H(+) + CMP + dGDP ⇌ cytidine + dGTP(3-) | intracellular | 2.7.1.48 | UCK1 or UCKL1 or UCK2 | -
dTTP:cytidine 5'-phosphotransferase | 2 H(+) + dTDP + CMP ⇌ cytidine + dTTP(3-) | intracellular | 2.7.1.48 | UCK1 or UCKL1 or UCK2 | -
dUTP:cytidine 5'-phosphotransferase | 2 H(+) + CMP + dUDP ⇌ cytidine + dUTP(3-) | intracellular | 2.7.1.48 | UCK1 or UCKL1 or UCK2 | -
Cytidine-5'-monophosphate phosphohydrolase | H2O + CMP ⇌ cytidine + phosphate | intracellular | 3.1.3.1, 3.1.3.2, 3.1.3.5 | NT5C1B or NT5C3B or NT5M or NT5C3A or NT5E or NT5C or NT5C2 or NT5C1A | -
dUTP:uridine 5'-phosphotransferase | 2 H(+) + dUDP + UMP(2-) ⇌ uridine + dUTP(3-) | intracellular | 2.7.1.48 | UCK1 or UCKL1 or UCK2 | -
ATP:dUDP phosphotransferase | H(+) + ATP + dUDP ⇌ dUTP(3-) + ADP | intracellular | 2.7.4.6 | NME7 or NME6 or NME3 or NME4 or NME5 or LOC100994033 | -
dATP:uridine 5'-phosphotransferase | H(+) + dADP + UMP(2-) ⇌ dATP + uridine | intracellular | 2.7.1.48 | UCK1 or UCKL1 or UCK2 | -
dGTP:uridine 5'-phosphotransferase | 2 H(+) + dGDP + UMP(2-) ⇌ uridine + dGTP(3-) | intracellular | 2.7.1.48 | UCK1 or UCKL1 or UCK2 | -
dTTP:uridine 5'-phosphotransferase | 2 H(+) + dTDP + UMP(2-) ⇌ uridine + dTTP(3-) | intracellular | 2.7.1.48 | UCK1 or UCKL1 or UCK2 | -
deoxythymidine triphosphate:DNA deoxynucleotidyltransferase (DNA-directed) | diphosphate(3-) + DNA ⇌ dTTP(3-) + DNA | intracellular | 2.7.7.7 | POLA1 or POLE3 or POLA2 or POLD2 or POLE4 or POLE2 or PRIM2 or POLD4 or POLD1 or POLD3 or POLE or PRIM1 or REV3L or POLG or POLG2 | -
ATP:dTDP phosphotransferase | H(+) + dTDP + ATP ⇌ dTTP(3-) + ADP | intracellular | 2.7.4.6 | NME7 or NME6 or NME3 or NME4 or NME5 or LOC100994033 | -
dTTP nucleotidohydrolase | H2O + dTTP(3-) ⇌ H(+) + dTDP + phosphate | intracellular | 3.6.1.15, 3.6.1.39, 3.6.1.5 | ENTPD1 or ENTPD3 or ENTPD8 | -
ATP:dTMP phosphotransferase | dTDP + ADP ⇌ dTMP + ATP | intracellular | 2.7.4.12, 2.7.4.9 | DTYMK | -
5,10-Methylenetetrahydrofolate:dUMP C-methyltransferase | (6R)-5,10-methylenetetrahydrofolate + dUMP ⇌ dTMP + dihydrofolate(2-) | intracellular | 2.1.1.45 | TYMS | -
dTDP phosphohydrolase | dTDP + H2O ⇌ H(+) + dTMP + phosphate | intracellular | 3.1.3.2, 3.6.1.15, 3.6.1.5 | ENTPD1 or ENTPD3 or ENTPD8 | -
Thymidylate 5'-phosphohydrolase | H2O + dTMP ⇌ thymidine + phosphate | intracellular | 3.1.3.35, 3.1.3.5 | NT5C1B or NT5C3B or NT5M or NT5C3A or NT5E or NT5C or NT5C2 or NT5C1A | -
ATP:thymidine 5'-phosphotransferase | H(+) + dTMP + ADP ⇌ ATP + thymidine | intracellular | 2.7.1.21 | TK1 or TK2 | -
Uridine 5'-monophosphate phosphohydrolase | H2O + UMP(2-) ⇌ uridine + phosphate | intracellular | 3.1.3.1, 3.1.3.2, 3.1.3.25, 3.1.3.31, 3.1.3.5, 3.1.4.16 | NT5C1B or NT5C3B or NT5M or NT5C3A or NT5E or NT5C or NT5C2 or NT5C1A | -
Uridine:phosphate alpha-D-ribosyltransferase | uridine + phosphate ⇌ uracil + alpha-D-ribose 1-phosphate(2-) | intracellular | 2.4.2.2, 2.4.2.3 | UPP1 or LOC100995749 | -
5,6-Dihydrouracil:NADP+ oxidoreductase | H(+) + uracil + NADPH ⇌ NADP(+) + 5,6-dihydrouracil | intracellular | 1.3.1.1, 1.3.1.2 | DPYD | -
5,6-Dihydrouracil amidohydrolase | H2O + 5,6-dihydrouracil ⇌ H(+) + N-carbamoyl-beta-alaninate | intracellular | 3.5.2.2 | DPYS | -
5,6-Dihydrouracil:NAD+ oxidoreductase | H(+) + NADH(2-) + uracil ⇌ 5,6-dihydrouracil + NAD(+) | intracellular | 1.3.1.1 | DPYD | -
NADPH:oxidized-thioredoxin oxidoreductase | H(+) + thioredoxin disulfide + NADPH ⇌ thioredoxin + NADP(+) | intracellular | 1.6.4.5, 1.8.1.9 | TXNRD3 or TXNRD1 or TXNRD2 | -
2'-Deoxyuridine 5'-diphosphate:oxidized-thioredoxin 2'-oxidoreductase | thioredoxin + UDP ⇌ thioredoxin disulfide + H2O + dUDP | intracellular | 1.17.4.1 | RRM2B or RRM2 or RRM1 | -
2'-Deoxycytidine diphosphate:oxidized-thioredoxin 2'-oxidoreductase | thioredoxin + CDP ⇌ thioredoxin disulfide + H2O + dCDP | intracellular | 1.17.4.1 | RRM2B or RRM2 or RRM1 | -
ATP:dCDP phosphotransferase | H(+) + ATP + dCDP ⇌ dCTP(3-) + ADP | intracellular | 2.7.4.6 | NME7 or NME6 or NME3 or NME4 or NME5 or LOC100994033 | -
dCTP nucleotidohydrolase | H2O + dCTP(3-) ⇌ H(+) + diphosphate(3-) + dCMP(2-) | intracellular | 3.6.1.12 | DCTPP1 | -
ATP:dCMP phosphotransferase | dCDP + ADP ⇌ dCMP(2-) + ATP | intracellular | 2.7.4.14, 2.7.4.25, 2.7.4.- | CMPK1 or LOC100977684 or CMPK2 or DCTPP1 | -
ATP:deoxycitidine 5'-phosphotransferase | H(+) + dCMP(2-) + ADP ⇌ ATP + 2'-deoxycytidine | intracellular | 2.7.1.145, 2.7.1.21, 2.7.1.74, 2.7.1.76 | DCK | -
2'-Deoxycytidine 5'-monophosphate phosphohydrolase | H2O + dCMP(2-) ⇌ 2'-deoxycytidine + phosphate | intracellular | 3.1.3.-, 3.1.3.5 | NT5C1B or NT5C3B or NT5M or NT5C3A or NT5E or NT5C or NT5C2 or NT5C1A | -
dCDP nucleotidohydrolase | H2O + dCDP ⇌ H(+) + dCMP(2-) + phosphate | intracellular | 3.6.1.12, 3.6.1.15, 3.6.1.19, 3.6.1.6, 3.6.1.9 | DCTPP1 or CMPK1 or LOC100977684 or CMPK2 | -
Uridine triphosphate pyrophosphohydrolase | H(+) + diphosphate(3-) + UMP(2-) ⇌ UTP (3-) + H2O | intracellular | 3.1.3.31, 3.1.4.1, 3.6.1.19, 3.6.1.23, 3.6.1.8, 3.6.1.9 | ITPA | -
ATP:UDP phosphotransferase | H(+) + UDP + ATP ⇌ UTP (3-) + ADP | intracellular | 2.7.4.6 | NME7 or NME6 or NME3 or NME4 or NME5 or LOC100994033 | -
UTP phosphohydrolase | H(+) + H(+) + UDP + phosphate ⇌ UTP (3-) + H2O | intracellular | 3.1.3.31, 3.1.3.8, 3.6.1.15, 3.6.1.28, 3.6.1.3, 3.6.1.39, 3.6.1.5, 3.6.1.6, 3.6.1.9, 3.6.3.44, 3.6.4.1, 3.6.4.12, 3.6.4.13, 3.6.4.2, 3.6.4.8, 3.6.4.9 | ENTPD1 or ENTPD3 or ENTPD8 | -
P1,P4-bis(5'-uridyl)-tetraphosphate uridylohydrolase | H2O + UppppU ⇌ H(+) + UTP (3-) + UMP(2-) | intracellular | 3.6.1.17 | NUDT2 | -
UDP-glucose glucophosphohydrolase | H2O + UDP-D-glucose(2-) ⇌ 2 H(+) + UMP(2-) + alpha-D-glucose 1-phosphate(2-) | intracellular | 3.6.1.45, 3.6.1.8, 3.6.1.9 | ENPP3 or ENPP1 | -
(S)-dihydroorotate:quinone oxidoreductase | orotate + a quinol ⇌ a quinone + (S)-dihydroorotate | intracellular | 1.3.5.2 | DHODH | -
(S)-dihydroorotate:fumarate oxidoreductase | orotate + succinate(2-) ⇌ (S)-dihydroorotate + fumarate(2-) | intracellular | 1.3.98.1 | DHODH | -
CTP phosphohydrolase | H2O + CTP(3-) ⇌ H(+) + CDP + phosphate | intracellular | 3.1.3.2, 3.1.3.8, 3.1.4.16, 3.1.4.37, 3.6.1.15, 3.6.1.28, 3.6.1.3, 3.6.1.5, 3.6.1.6, 3.6.1.9, 3.6.3.44, 3.6.4.1, 3.6.4.12, 3.6.4.13, 3.6.4.2, 3.6.4.8, 3.6.4.9 | ENTPD1 or ENTPD3 or ENTPD8 | -
ATP:CDP phosphotransferase | H(+) + CDP + ATP ⇌ CTP(3-) + ADP | intracellular | 2.7.4.3, 2.7.4.6 | NME7 or NME6 or NME3 or NME4 or NME5 or LOC100994033 | -
CDP phosphohydrolase | H2O + CDP ⇌ H(+) + CMP + phosphate | intracellular | 3.1.3.2, 3.1.3.31, 3.1.4.16, 3.1.4.37, 3.6.1.15, 3.6.1.5, 3.6.1.6, 3.6.1.9, 3.6.4.9 | ENTPD1 or ENTPD3 or ENTPD8 | -
ATP:CMP phosphotransferase | CDP + ADP ⇌ ATP + CMP | intracellular | 2.7.4.14, 2.7.4.25, 2.7.4.3 | CMPK1 or LOC100977684 or CMPK2 | -

Genes: RRM2B, RRM2, RRM1, CAD, UMPS, LOC100967419, PNPT1, POLR1B, POLR2G, POLR2K, POLR3A, POLR3C, POLR2B, POLR1F, POLR3E, AMMECR1L, POLR3B, 100969777, POLR2F, POLR3F, POLR3G, POLR1A, POLR3D, POLR2C, POLR2A, POLR1H, POLR2H, POLR3K, POLR1C, POLR1E, POLR3H, POLR3GL, POLR2I, POLR2E, NME7, NME6, NME3, NME4, NME5, LOC100994033, CMPK1, LOC100977684, CMPK2, CTPS2, CTPS1, ENTPD1, ENTPD3, ENTPD8, ENTPD4, ENTPD6, CANT1, ENTPD5, UPRT, UCK1, UCKL1, UCK2, NT5C1B, NT5C3B, NT5M, NT5C3A, NT5E, NT5C, NT5C2, NT5C1A, UPP1, LOC100995749, DPYD, DPYS, UPB1, CDA, TXNRD3, TXNRD1, TXNRD2, POLA1, POLE3, POLA2, POLD2, POLE4, POLE2, PRIM2, POLD4, POLD1, POLD3, POLE, PRIM1, REV3L, POLG, POLG2, DCTPP1, DCK, DCTD, DUT, ITPA, DTYMK, TK1, TK2, PNP, TYMP, TYMS, DHODH, NUDT2, ENPP3, ENPP1